Cofactor and Prosthetic Group Biosynthesis in Propionibacterium namnetense NTS 31307302
Subsystem of EMBL GEMs Propionibacterium namnetense NTS 31307302, a genome-scale metabolic model of Propionibacterium namnetense NTS 31307302. It holds 102 reactions and 87 genes.
The model file names no subsystems; reactions are grouped by the subsystem or pathway that their identifiers have in BiGG, VMH, KEGG or MetaCyc, so a group may be only a fragment of its pathway.

1. 4-aminobenzoate synthase, EC 4.1.3.38
   4-amino-4-deoxychorismate -> 4-Aminobenzoate + H+ + Pyruvate  (cytosol)
   Genes: WP_002548764.1 or WP_002549193.1

2. Dihydropteroate synthase, EC 2.5.1.15
   4-Aminobenzoate + 6-hydroxymethyl-dihydropterin pyrophosphate -> Dihydropteroate + Diphosphate  (cytosol)
   Genes: WP_063810809.1

3. Dihydrofolate synthase, EC 6.3.2.17
   ATP + Dihydropteroate + L-Glutamate -> ADP + 7,8-Dihydrofolate + H+ + Phosphate  (cytosol)
   Genes: WP_063811095.1

4. Dihydrofolate reductase, EC 1.5.1.3
   7,8-Dihydrofolate + H+ + NADPH <-> NADP+ + 5,6,7,8-Tetrahydrofolate  (cytosol)
   Genes: WP_002549281.1

5. 1-deoxy-D-xylulose 5-phosphate synthase, EC 2.2.1.7
   Glyceraldehyde 3-phosphate + H+ + Pyruvate -> CO2 + 1-deoxy-D-xylulose 5-phosphate  (cytosol)
   Genes: WP_002548752.1

6. 1-deoxy-D-xylulose reductoisomerase, EC 1.1.1.267
   1-deoxy-D-xylulose 5-phosphate + H+ + NADPH -> 2-C-methyl-D-erythritol 4-phosphate + NADP+  (cytosol)
   Genes: WP_063811395.1

7. 2-C-methyl-D-erythritol 4-phosphate cytidylyltransferase, EC 2.7.7.60
   2-C-methyl-D-erythritol 4-phosphate + CTP + H+ -> 4-(cytidine 5'-diphospho)-2-C-methyl-D-erythritol + Diphosphate  (cytosol)
   Genes: WP_063810959.1

8. 4-(cytidine 5'-diphospho)-2-C-methyl-D-erythritol kinase, EC 2.7.1.148
   4-(cytidine 5'-diphospho)-2-C-methyl-D-erythritol + ATP -> 2-phospho-4-(cytidine 5'-diphospho)-2-C-methyl-D-erythritol + ADP + H+  (cytosol)
   Genes: WP_063810906.1

9. 2-C-methyl-D-erythritol 2,4-cyclodiphosphate synthase, EC 4.6.1.12
   2-phospho-4-(cytidine 5'-diphospho)-2-C-methyl-D-erythritol -> 2-C-methyl-D-erythritol 2,4-cyclodiphosphate + CMP  (cytosol)
   Genes: WP_042842930.1

10. 2C-methyl-D-erythritol 2,4 cyclodiphosphate dehydratase
   2-C-methyl-D-erythritol 2,4-cyclodiphosphate + NADH -> 1-hydroxy-2-methyl-2-(E)-butenyl 4-diphosphate + H2O + NAD+  (cytosol)
   Genes: WP_042842524.1

11. 1-hydroxy-2-methyl-2-(E)-butenyl 4-diphosphate reductase (dmpp), EC 1.17.1.2
   H+ + 1-hydroxy-2-methyl-2-(E)-butenyl 4-diphosphate + NADH -> Dimethylallyl diphosphate + H2O + NAD+  (cytosol)
   Genes: WP_002548558.1 or WP_002549399.1

12. Dimethylallyltranstransferase, EC 2.5.1.1
   Dimethylallyl diphosphate + Isopentenyl diphosphate -> Geranyl diphosphate + Diphosphate  (cytosol)
   Genes: WP_002548731.1 or WP_063811657.1

13. Geranyltranstransferase, EC 2.5.1.10
   Geranyl diphosphate + Isopentenyl diphosphate -> Farnesyl diphosphate + Diphosphate  (cytosol)
   Genes: WP_002549377.1 or WP_063811657.1

14. Octaprenyl pyrophosphate synthase, EC 2.5.1.90
   Farnesyl diphosphate + 5 Isopentenyl diphosphate -> All-trans-Octaprenyl diphosphate + 5 Diphosphate  (cytosol)
   Genes: WP_063811657.1

15. 1,4-dihydroxy-2-naphthoate octaprenyltransferase
   1,4-Dihydroxy-2-naphthoate + All-trans-Octaprenyl diphosphate -> 2-Demethylmenaquinone 8 + CO2 + H+ + Diphosphate  (cytosol)
   Genes: WP_002515366.1

16. Isopentenyl-diphosphate D-isomerase, EC 5.3.3.2
   Isopentenyl diphosphate <-> Dimethylallyl diphosphate  (cytosol)
   Genes: WP_002550071.1

17. 1-hydroxy-2-methyl-2-(E)-butenyl 4-diphosphate reductase (ipdp), EC 1.17.1.2
   H+ + 1-hydroxy-2-methyl-2-(E)-butenyl 4-diphosphate + NADH -> H2O + Isopentenyl diphosphate + NAD+  (cytosol)
   Genes: WP_002548558.1 or WP_002549399.1

18. Pyridoxine 5'-phosphate synthase
   1-deoxy-D-xylulose 5-phosphate + NAD+ + O-Phospho-4-hydroxy-L-threonine -> CO2 + H+ + 2 H2O + NADH + Pyridoxine 5'-phosphate + Phosphate  (cytosol)

19. Pyridoxine 5'-phosphate oxidase, EC 1.4.3.5
   O2 + Pyridoxine 5'-phosphate -> Hydrogen peroxide + Pyridoxal 5'-phosphate  (cytosol)
   Genes: WP_042843106.1

20. D-alanine transaminase
   D-Alanine + Pyridoxal 5'-phosphate -> Pyridoxamine 5'-phosphate + Pyruvate  (cytosol)
   Genes: WP_002549536.1

21. Hypothetical enyme, EC 3.1.3.74
   H2O + Pyridoxamine 5'-phosphate -> Phosphate + Pyridoxamine  (cytosol)
   Genes: WP_063811675.1

22. Pyridoxamine kinase, EC 2.7.1.35
   ATP + Pyridoxamine -> ADP + H+ + Pyridoxamine 5'-phosphate  (cytosol)

23. Pyridoxamine 5'-phosphate oxidase, EC 1.4.3.5
   H2O + O2 + Pyridoxamine 5'-phosphate -> Hydrogen peroxide + Ammonium + Pyridoxal 5'-phosphate  (cytosol)
   Genes: WP_042843106.1

24. Alanine transaminase
   L-Alanine + Pyridoxal 5'-phosphate -> Pyridoxamine 5'-phosphate + Pyruvate  (cytosol)
   Genes: WP_002549536.1

25. Thiazole phosphate synthesis
   ATP + L-Cysteine + 1-deoxy-D-xylulose 5-phosphate + L-Tyrosine -> 4-Methyl-5-(2-phosphoethyl)-thiazole + L-Alanine + AMP + CO2 + H+ + H2O + Diphosphate + 4-Hydroxy-benzyl alcohol  (cytosol)
   Genes: WP_063810902.1 or WP_063810904.1

26. Thiamine-phosphate diphosphorylase, EC 2.5.1.3
   2-Methyl-4-amino-5-hydroxymethylpyrimidine diphosphate + 4-Methyl-5-(2-phosphoethyl)-thiazole + H+ -> Diphosphate + Thiamin monophosphate  (cytosol)
   Genes: WP_063811107.1

27. Thiamine-phosphate kinase, EC 2.7.4.16
   ATP + Thiamin monophosphate -> ADP + Thiamine diphosphate  (cytosol)
   Genes: WP_063811287.1

28. 2-oxoglutarate decarboxylase, EC 4.1.1.71
   2-Oxoglutarate + H+ + Thiamine diphosphate -> CO2 + Succinate semialdehyde-thiamin diphosphate anion  (cytosol)
   Genes: WP_063811311.1

29. 2-succinyl-6-hydroxy-2,4-cyclohexadiene 1-carboxylate synthase
   Isochorismate + Succinate semialdehyde-thiamin diphosphate anion -> 2-Succinyl-6-hydroxy-2,4-cyclohexadiene-1-carboxylate + Pyruvate + Thiamine diphosphate  (cytosol)
   Genes: WP_063811311.1

30. O-succinylbenzoate-CoA synthase, EC 4.2.1.113
   2-Succinyl-6-hydroxy-2,4-cyclohexadiene-1-carboxylate -> H2O + O-Succinylbenzoate  (cytosol)
   Genes: WP_002548584.1

31. O-succinylbenzoate-CoA ligase, EC 6.2.1.26
   ATP + CoA + O-Succinylbenzoate -> AMP + Diphosphate + O-Succinylbenzoyl-CoA  (cytosol)
   Genes: WP_063811113.1

32. Naphthoate synthase, EC 4.1.3.36
   O-Succinylbenzoyl-CoA -> CoA + 1,4-Dihydroxy-2-naphthoate  (cytosol)
   Genes: WP_002548823.1

33. 4-amino-2-methyl-5-phosphomethylpyrimidine synthetase
   5-amino-1-(5-phospho-D-ribosyl)imidazole + H2O -> 4-Amino-2-methyl-5-phosphomethylpyrimidine + 2 Formate + 4 H+  (cytosol)

34. Phosphomethylpyrimidine kinase, EC 2.7.4.7
   4-Amino-2-methyl-5-phosphomethylpyrimidine + ATP -> 2-Methyl-4-amino-5-hydroxymethylpyrimidine diphosphate + ADP  (cytosol)
   Genes: WP_063810930.1 or WP_063811501.1

35. Biotin synthase, EC 2.8.1.6
   Dethiobiotin + 2 Sulfur <-> Biotin + Hydrogen sulfide  (cytosol)
   Genes: WP_063811345.1

36. Cobinamide adenyltransferase, EC 2.5.1.17
   ATP + Cobinamide + H+ <-> Adenosyl cobinamide + Inorganic triphosphate  (cytosol)
   Genes: WP_002549584.1

37. Cob(I)alamin adenosyltransferase, EC 2.5.1.17
   ATP + Cob(I)alamin + H+ <-> Adenosylcobalamin + Inorganic triphosphate  (cytosol)
   Genes: WP_002549584.1

38. Cobinamide adenyltransferase
   ATP + Cobinamide + H2O -> Adenosyl cobinamide + Phosphate + Diphosphate  (cytosol)

39. Cob(I)alamin adenosyltransferase, EC 2.5.1.17
   ATP + Cob(I)alamin + H2O -> Adenosylcobalamin + Phosphate + Diphosphate  (cytosol)

40. Cyclic pyranopterin monophosphate synthase, EC 4.1.99.18
   GTP + H2O -> Cyclic pyranopterin monophosphate + Diphosphate  (cytosol)
   Genes: WP_063811020.1 and WP_082863982.1

41. Molybdopterin synthase
   Cyclic pyranopterin monophosphate + Cu2+ + 2 MoaD Protein with thiocarboxylate -> 5 H+ + 2 MoaD Protein with carboxylate + Molybdopterin  (cytosol)

42. Molybdopterin synthase sulfurylase
   ATP + H+ + MoaD Protein with carboxylate -> MoaD Protein with bound AMP + Diphosphate  (cytosol)
   Genes: WP_063810901.1

43. MoaD sulfuration (nadh, assumed)
   IscS with bound sulfur + MoaD Protein with bound AMP + NADH -> AMP + IscS sulfur acceptor protein + MoaD Protein with thiocarboxylate + NAD+  (cytosol)

44. ISC Cysteine desulfuration
   L-Cysteine + IscS sulfur acceptor protein -> L-Alanine + IscS with bound sulfur  (cytosol)
   Genes: WP_081474396.1

45. Molybdopterin adenylyltransferase, EC 2.7.7.75
   ATP + H+ + Molybdopterin -> Adenylated molybdopterin + Diphosphate  (cytosol)
   Genes: WP_082863983.1

46. Bis-molybdenum cofactor synthase
   Molybdenum cofactor + Adenylated molybdopterin -> AMP + Bis-molybdenum cofactor + Cu2+  (cytosol)
   Genes: WP_063810900.1 or WP_082863981.1

47. Bis-molybdopterin guanine dinucleotide synthase (single GDP)
   Bis-molybdenum cofactor + GTP + H+ -> Bis-molybdopterin mono-guanine dinucleotide + Diphosphate  (cytosol)
   Genes: WP_081474445.1

48. Bis-molybdopterin guanine dinucleotide synthase
   Bis-molybdopterin mono-guanine dinucleotide + GTP + H+ -> Bis-molybdopterin guanine dinucleotide + Diphosphate  (cytosol)
   Genes: WP_081474445.1

49. Molybdenum cofactor synthase
   2 H+ + Molybdate + Adenylated molybdopterin -> AMP + Cu2+ + H2O + Molybdenum cofactor  (cytosol)
   Genes: WP_063810900.1 or WP_082863981.1

50. 3,4-Dihydroxy-2-butanone-4-phosphate synthase, EC 4.1.99.12
   D-Ribulose 5-phosphate -> 3,4-dihydroxy-2-butanone 4-phosphate + Formate + H+  (cytosol)

51. Riboflavin synthase, EC 2.5.1.78
   4-(1-D-Ribitylamino)-5-aminouracil + 3,4-dihydroxy-2-butanone 4-phosphate -> 6,7-Dimethyl-8-(1-D-ribityl)lumazine + 2 H2O + Phosphate  (cytosol)
   Genes: WP_002549935.1 and WP_063811539.1

52. Riboflavin synthase, EC 2.5.1.9
   2 6,7-Dimethyl-8-(1-D-ribityl)lumazine -> 4-(1-D-Ribitylamino)-5-aminouracil + Riboflavin  (cytosol)
   Genes: WP_002549935.1 and WP_063811539.1

53. Riboflavin kinase, EC 2.7.1.26
   ATP + Riboflavin -> ADP + FMN + H+  (cytosol)
   Genes: WP_002548321.1 or WP_063811218.1

54. FMN adenylyltransferase, EC 2.7.7.2
   ATP + FMN + H+ -> FAD + Diphosphate  (cytosol)
   Genes: WP_002548321.1

55. FMN reductase, EC 1.5.1.42
   FMN + H+ + NADH -> Reduced FMN + NAD+  (cytosol)
   Genes: WP_063811735.1

56. Erythrose 4-phosphate dehydrogenase, EC 1.2.1.72
   D-Erythrose 4-phosphate + H2O + NAD+ <-> 4-Phospho-D-erythronate + 2 H+ + NADH  (cytosol)
   Genes: WP_063811092.1

57. Erythronate 4-phosphate (4per) dehydrogenase, EC 1.1.1.290
   4-Phospho-D-erythronate + NAD+ <-> H+ + NADH + 2-Oxo-3-hydroxy-4-phosphobutanoate  (cytosol)
   Genes: WP_082863967.1

58. O-Phospho-4-hydroxy-L-threonine:2-oxoglutarate aminotransferase, EC 2.6.1.52
   L-Glutamate + 2-Oxo-3-hydroxy-4-phosphobutanoate <-> 2-Oxoglutarate + O-Phospho-4-hydroxy-L-threonine  (cytosol)
   Genes: WP_063810973.1

59. 4-Hydroxy-L-threonine synthase, EC 4.2.3.1
   H2O + O-Phospho-4-hydroxy-L-threonine -> 4-Hydroxy-L-threonine + Phosphate  (cytosol)
   Genes: WP_042842568.1

60. 4-Hydroxy-L-threonine kinase, EC 2.7.1
   4-Hydroxy-L-threonine + ATP -> ADP + H+ + O-Phospho-4-hydroxy-L-threonine  (cytosol)

61. FAD reductase, EC 1.5.1.45
   FAD + H+ + NADH -> FADH2 + NAD+  (cytosol)
   Genes: WP_002548843.1

62. Glutathione oxidoreductase, EC 1.8.1.7
   Oxidized glutathione + H+ + NADPH <-> 2 Reduced glutathione + NADP+  (cytosol)
   Genes: WP_063810829.1 or WP_063811688.1

63. GTP cyclohydrolase I, EC 3.5.4.16
   GTP + H2O -> 2-Amino-4-hydroxy-6-(erythro-1,2,3-trihydroxypropyl)dihydropteridine triphosphate + Formate + H+  (cytosol)
   Genes: WP_063810808.1

64. Dihydroneopterin triphosphate pyrophosphatase, EC 3.6.1.67
   2-Amino-4-hydroxy-6-(erythro-1,2,3-trihydroxypropyl)dihydropteridine triphosphate + H2O -> Dihydroneopterin monophosphate + H+ + Diphosphate  (cytosol)
   Genes: WP_063810990.1 or WP_063811119.1

65. Dihydroneopterin monophosphate dephosphorylase, EC 3.6.1.-
   Dihydroneopterin monophosphate + H2O -> Dihydroneopterin + Phosphate  (cytosol)
   Genes: WP_063810990.1 or WP_063811119.1

66. Dihydroneopterin aldolase reversible, EC 4.1.2.25
   Dihydroneopterin <-> 6-hydroxymethyl dihydropterin + Glycolaldehyde  (cytosol)
   Genes: WP_063810810.1

67. 6-hydroxymethyl-dihydropterin pyrophosphokinase, EC 2.7.6.3
   6-hydroxymethyl dihydropterin + ATP -> 6-hydroxymethyl-dihydropterin pyrophosphate + AMP + H+  (cytosol)
   Genes: WP_082863961.1

68. GTP cyclohydrolase II (25drapp), EC 3.5.4.25
   GTP + 3 H2O -> 2,5-Diamino-6-(ribosylamino)-4-(3H)-pyrimidinone 5'-phosphate + Formate + 2 H+ + Diphosphate  (cytosol)

69. Diaminohydroxyphosphoribosylaminopryrimidine deaminase (25drapp), EC 3.5.4.26
   2,5-Diamino-6-(ribosylamino)-4-(3H)-pyrimidinone 5'-phosphate + H+ + H2O -> 5-Amino-6-(5'-phosphoribosylamino)uracil + Ammonium  (cytosol)
   Genes: WP_063811541.1

70. 5-amino-6-(5-phosphoribosylamino)uracil reductase, EC 1.1.1.193
   5-Amino-6-(5'-phosphoribosylamino)uracil + H+ + NADPH -> 5-Amino-6-(5'-phosphoribitylamino)uracil + NADP+  (cytosol)
   Genes: WP_063811541.1

71. Pyrimidine phosphatase, EC 3.1.3.-
   5-Amino-6-(5'-phosphoribitylamino)uracil + H2O -> 4-(1-D-Ribitylamino)-5-aminouracil + Phosphate  (cytosol)

72. GTP diphosphokinase, EC 2.7.6.5
   ATP + GTP -> AMP + Guanosine 3'-diphosphate 5'-triphosphate + H+  (cytosol)
   Genes: WP_002548846.1

73. Guanosine 3'-diphosphate 5'-triphosphate 3'-diphosphatase, EC 3.1.7.2
   Guanosine 3'-diphosphate 5'-triphosphate + H2O -> GTP + Diphosphate  (cytosol)

74. Hydroxymethylpyrimidine kinase (ATP), EC 2.7.1.49
   4-Amino-5-hydroxymethyl-2-methylpyrimidine + ATP -> 4-Amino-2-methyl-5-phosphomethylpyrimidine + ADP + H+  (cytosol)
   Genes: WP_063810930.1 or WP_063811501.1

75. Isochorismate synthase, EC 5.4.4.2
   Chorismate <-> Isochorismate  (cytosol)
   Genes: WP_063811112.1 or WP_063811691.1

76. 3-methyl-2-oxobutanoate hydroxymethyltransferase, EC 2.1.2.11
   3-Methyl-2-oxobutanoate + H2O + 5,10-Methylenetetrahydrofolate -> 2-Dehydropantoate + 5,6,7,8-Tetrahydrofolate  (cytosol)

77. 2-dehydropantoate 2-reductase, EC 1.1.1.169
   2-Dehydropantoate + H+ + NADPH -> NADP+ + (R)-Pantoate  (cytosol)
   Genes: WP_002548831.1

78. Pantothenate synthase, EC 6.3.2.1
   Beta-Alanine + ATP + (R)-Pantoate -> AMP + H+ + (R)-Pantothenate + Diphosphate  (cytosol)
   Genes: WP_002548641.1

79. Pantothenate kinase, EC 2.7.1.33
   ATP + (R)-Pantothenate -> D-4'-Phosphopantothenate + ADP + H+  (cytosol)
   Genes: WP_002549930.1

80. Phosphopantothenate-cysteine ligase, EC 6.3.2.5
   D-4'-Phosphopantothenate + CTP + L-Cysteine -> N-((R)-4-Phosphopantothenoyl)-L-cysteine + CMP + H+ + Diphosphate  (cytosol)
   Genes: WP_063811215.1

81. Phosphopantothenoylcysteine decarboxylase, EC 4.1.1.36
   N-((R)-4-Phosphopantothenoyl)-L-cysteine + H+ -> CO2 + Pantetheine 4'-phosphate  (cytosol)
   Genes: WP_063811215.1

82. Pantetheine-phosphate adenylyltransferase, EC 2.7.7.3
   ATP + H+ + Pantetheine 4'-phosphate -> Dephospho-CoA + Diphosphate  (cytosol)
   Genes: WP_002548252.1

83. Dephospho-CoA kinase, EC 2.7.1.24
   ATP + Dephospho-CoA -> ADP + CoA + H+  (cytosol)
   Genes: WP_063811085.1

84. NAD diphosphatase, EC 3.6.1.9
   H2O + NAD+ -> AMP + 2 H+ + NMN  (cytosol)
   Genes: WP_002550016.1 or WP_063811265.1 or WP_063811513.1

85. Nicotinamide-nucleotide adenylyltransferase, EC 2.7.7.18
   ATP + H+ + NMN -> NAD+ + Diphosphate  (cytosol)

86. NAD kinase, EC 2.7.1.23
   ATP + NAD+ -> ADP + H+ + NADP+  (cytosol)
   Genes: WP_002548825.1

87. Nicotinamidase, EC 3.5.1.19
   H2O + Nicotinamide -> Nicotinate + Ammonium  (cytosol)
   Genes: WP_002548907.1

88. Nicotinic acid mononucleotide pyrophosphorylase, EC 6.3.4.21
   ATP + H2O + Nicotinate + 5-Phospho-alpha-D-ribose 1-diphosphate -> ADP + Nicotinate D-ribonucleotide + Phosphate + Diphosphate  (cytosol)
   Genes: WP_063811483.1

89. Coproporphyrinogen oxidase (O2 required), EC 1.3.3.3
   Coproporphyrinogen III + 2 H+ + O2 -> 2 CO2 + 2 H2O + Protoporphyrinogen IX  (cytosol)
   Genes: WP_042842738.1

90. Protoporphyrinogen oxidase (aerobic), EC 1.3.3.4
   1.5 O2 + Protoporphyrinogen IX -> 3 H2O + Protoporphyrin  (cytosol)
   Genes: WP_063811245.1 or WP_082864045.1

91. Ferrochelatase, EC 4.99.1.1
   Fe2+ + Protoporphyrin -> 2 H+ + Protoheme  (cytosol)
   Genes: WP_063810820.1

92. Glutamate-1-semialdehyde aminotransferase, EC 5.4.3.8
   L-Glutamate 1-semialdehyde <-> 5-Amino-4-oxopentanoate  (cytosol)
   Genes: WP_063810816.1

93. Porphobilinogen synthase, EC 4.2.1.24
   2 5-Amino-4-oxopentanoate -> H+ + 2 H2O + Porphobilinogen  (cytosol)
   Genes: WP_002549529.1

94. Hydroxymethylbilane synthase, EC 4.3.1.8
   H2O + 4 Porphobilinogen -> Hydroxymethylbilane + 4 Ammonium  (cytosol)
   Genes: WP_063810817.1

95. Uroporphyrinogen-III synthase, EC 4.2.1.75
   Hydroxymethylbilane -> H2O + Uroporphyrinogen III  (cytosol)
   Genes: WP_063810824.1

96. Uroporphyrinogen methyltransferase, EC 2.1.1.107
   2 S-Adenosyl-L-methionine + Uroporphyrinogen III -> 2 S-Adenosyl-L-homocysteine + Dihydrosirohydrochlorin + H+  (cytosol)
   Genes: WP_063810883.1

97. Sirohydrochlorin dehydrogenase (NAD), EC 1.3.1.76
   Dihydrosirohydrochlorin + NAD+ -> H+ + NADH + Sirohydrochlorin  (cytosol)
   Genes: WP_063810883.1

98. Sirohydrochlorin ferrochelatase, EC 4.99.1.4
   Fe2+ + Sirohydrochlorin -> 3 H+ + Siroheme  (cytosol)
   Genes: WP_063810883.1

99. SHCHD3
   Dihydrosirohydrochlorin + NAD+ -> H+ + NADH + Sirohydrochlorin 2  (cytosol)
   Genes: WP_063810883.1

100. Uroporphyrinogen decarboxylase (uroporphyrinogen III), EC 4.1.1.37
   4 H+ + Uroporphyrinogen III -> 4 CO2 + Coproporphyrinogen III  (cytosol)
   Genes: WP_063810819.1

101. Glutamyl-tRNA reductase, EC 1.2.1.70
   L-Glutamyl-tRNA(Glu) + H+ + NADPH -> L-Glutamate 1-semialdehyde + NADP+ + TRNA (Glu)  (cytosol)
   Genes: WP_042842985.1

102. Glutamyl-tRNA synthetase, EC 6.1.1.24
   ATP + L-Glutamate + TRNA (Glu) -> AMP + L-Glutamyl-tRNA(Glu) + Diphosphate  (cytosol)
   Genes: WP_063811341.1 or WP_082864035.1